2702.336 (emmamglass/bacterialvaginosis_interactions): Selenocompound metabolism
Organism: Gardnerella vaginalis
4 reactions and 11 genes.
The model file names no subsystems; reactions are grouped by the subsystem or pathway that their identifiers have in BiGG, VMH, KEGG or MetaCyc, so a group may be only a fragment of its pathway.
The model names genes by KEGG entries, such as pmob:HG718_01310. These are probably homologs, not this organism's own genes.

- Selenate + ATP <=> PPi + Adenylylselenate in the cytosol. ATP:selenate adenylyltransferase (EC 2.7.7.4), encoded by pmob:HG718_01310 or gak:X907_0578 or abq:ABAZ39_06030 or rpe:RPE_1761 or azt:TSH58p_03810.
- Selenohomocysteine + 5-Methyltetrahydropteroyltri-L-glutamate <=> Selenomethionine + Tetrahydropteroyltri-L-glutamate in the cytosol. 5-methyltetrahydropteroyltri-L-glutamate:L-selenohomocysteine Se-methyltransferase (EC 2.1.1.13, 2.1.1.14), encoded by gva:HMPREF0424_0934 or daa:AKL17_2636.
- Selenite + 3 NADPH + 4 H+ <=> 3 H2O + 3 NADP + Selenide in the cytosol. Hydrogen selenide:NADP+ oxidoreductase (EC 1.8.1.-, 1.8.1.9), encoded by ffa:FFWV33_10370 or sfu:Sfum_3874 or gva:HMPREF0424_0054 or myv:G155_14230.
- Methylselenic acid + 2 NADPH + 3 H+ <=> Methaneselenol + 2 H2O + 2 NADP in the cytosol. methaneselenol:NADP+ oxidoreductase (EC 1.8.1.9), encoded by ffa:FFWV33_10370 or sfu:Sfum_3874 or gva:HMPREF0424_0054 or myv:G155_14230.